One subsystem of Path2Models BMID000000141415, a genome-scale metabolic model of Vibrio harveyi (strain ATCC BAA-1116 / BB120): 15 reactions and 19 genes.
The model assigns no subsystems; reactions are grouped by the KEGG pathway of their KEGG reaction, so a group may be only a fragment of its pathway. Arrows are two-way because the pipeline did not curate directions.

- 2 H(+) + succinate(2-) + NADPH ⇌ 4-oxobutanoate + H2O + NADP(+) in the intracellular. Succinate-semialdehyde:NADP+ oxidoreductase (EC 1.2.1.16, 1.2.1.79), encoded by VIBHAR_03608 or MetaCyc_GJCH_3597_MONOMER.
- 2 H(+) + NADH(2-) + succinate(2-) ⇌ 4-oxobutanoate + H2O + NAD(+) in the intracellular. Succinate-semialdehyde:NAD+ oxidoreductase (EC 1.2.1.16, 1.2.1.24), encoded by VIBHAR_03608.
- 3,4-dihydroxyphenylethyleneglycol + NAD(+) ⇌ H(+) + NADH(2-) + 3,4-dihydroxymandelaldehyde in the intracellular. 3,4-dihydroxyphenylethyleneglycol:NAD+ oxidoreductase (EC 1.1.1.1), encoded by VIBHAR_03018 or VIBHAR_05412 or VIBHAR_06925 or MetaCyc_GJCH_4398_MONOMER or MetaCyc_GJCH_451_MONOMER or MetaCyc_GJCH_2624_MONOMER or MetaCyc_GJCH_3008_MONOMER.
- H(+) + H(+) + NADH(2-) + 3,4-dihydroxymandelate ⇌ 3,4-dihydroxymandelaldehyde + H2O + NAD(+) in the intracellular. 3,4-Dihydroxymandelaldehyde:NAD+ oxidoreductase (EC 1.2.1.3, 1.2.1.5), encoded by MetaCyc_GJCH_2410_MONOMER.
- H(+) + NADH(2-) + (4-hydroxyphenyl)acetaldehyde ⇌ 2-(4-hydroxyphenyl)ethanol + NAD(+) in the intracellular. 4-Hydroxyphenylethanol:NAD+ oxidoreductase (EC 1.1.1.1, 1.1.1.90), encoded by MetaCyc_GJCH_4398_MONOMER or MetaCyc_GJCH_451_MONOMER or MetaCyc_GJCH_2624_MONOMER or MetaCyc_GJCH_3008_MONOMER.
- 2 H(+) + NADH(2-) + vanillylmandelate ⇌ 3-methoxy-4-hydroxyphenylglycolaldehyde + H2O + NAD(+) in the intracellular. 3-Methoxy-4-hydroxyphenylglycolaldehyde:NAD+ oxidoreductase (EC 1.2.1.3, 1.2.1.5), encoded by MetaCyc_GJCH_2410_MONOMER.
- 2 H(+) + NADH(2-) + (3,4-dihydroxyphenyl)acetate ⇌ 3,4-dihydroxyphenylacetaldehyde + H2O + NAD(+) in the intracellular. 3,4-Dihydroxyphenylacetaldehyde:NAD+ oxidoreductase (EC 1.2.1.29, 1.2.1.3, 1.2.1.5), encoded by MetaCyc_GJCH_2410_MONOMER.
- 4-maleylacetoacetate ⇌ 4-fumarylacetoacetate(2-) in the intracellular. 4-Maleylacetoacetate cis-trans-isomerase (EC 5.2.1.2), encoded by VIBHAR_02180.
- H2O + 4-fumarylacetoacetate(2-) ⇌ H(+) + acetoacetate + fumarate(2-) in the intracellular. 4-fumarylacetoacetate fumarylhydrolase (EC 3.7.1.2), encoded by VIBHAR_02179.
- H(+) + 4-maleylacetoacetate ⇌ homogentisate + dioxygen in the intracellular. Homogentisate:oxygen 1,2-oxidoreductase (decyclizing) (EC 1.13.11.5), encoded by VIBHAR_02178.
- CO(2) + homogentisate ⇌ 3-(4-hydroxyphenyl)pyruvate + dioxygen in the intracellular. 4-Hydroxyphenylpyruvate:oxygen oxidoreductase (hydroxylating,decarboxylating) (EC 1.13.11.27), encoded by VIBHAR_02177 or MetaCyc_GJCH_2167_MONOMER.
- 2-oxoglutarate + L-tyrosine zwitterion ⇌ 3-(4-hydroxyphenyl)pyruvate + L-glutamate in the intracellular. L-tyrosine:2-oxoglutarate aminotransferase (EC 2.6.1.1, 2.6.1.5, 2.6.1.57, 2.6.1.9), encoded by VIBHAR_05719 or VIBHAR_01832 or VIBHAR_01890.
- H(+) + H2O + dioxygen + L-tyrosine zwitterion ⇌ H(+) + NH4(+) + 3-(4-hydroxyphenyl)pyruvate + hydrogen peroxide in the intracellular. L-Tyrosine:oxygen oxidoreductase (deaminating) (EC 1.4.3.2), encoded by VIBHAR_01832 or VIBHAR_01890 or VIBHAR_05719.
- pyruvate + L-tyrosine zwitterion ⇌ 3-(4-hydroxyphenyl)pyruvate + L-alanine zwitterion in the intracellular. L-tyrosine:pyruvate aminotransferase (EC 2.6.1.58), encoded by VIBHAR_01832 or VIBHAR_01890 or VIBHAR_05719.
- (3E)-5-oxopent-3-ene-1,2,5-tricarboxylate ⇌ 5-Carboxy-2-oxohept-3-enedioate in the intracellular. 5-Carboxymethyl-2-hydroxymuconate delta2,delta4-2-oxo,delta3-isomerase (EC 5.3.3.10), encoded by VIBHAR_00710.

Subsystem: Tyrosine metabolism